iCEL1314 (mxl6w94/C.elegans-longevity-simulation): Pantothenate and CoA biosynthesis
Organism: Caenorhabditis elegans
6 reactions and 6 genes.
The model file names no subsystems; reactions are grouped by the subsystem or pathway that their identifiers have in BiGG, VMH, KEGG or MetaCyc, so a group may be only a fragment of its pathway.

reaction | equation | compartment | EC | gene rule | PMID
RC03018: ATP:pantothenate 4-phosphotransferase | (R)-Pantothenate + ATP → D-4'-Phosphopantothenate + ADP + H+ | cytosol | 2.7.1.33 | pnk-1 or pnk-4 | -
RC04231: (R)-4-Phosphopantothenate:L-cysteine ligase (CTP-dependent) | CTP + D-4'-Phosphopantothenate + L-Cysteine → CMP + Diphosphate + N-((R)-4-Phosphopantothenoyl)-L-cysteine + H+ | cytosol | 6.3.2.5 | Y71H2AM.6 | -
RC03269: N-[(R)-4-Phosphopantothenoyl]-L-cysteine carboxy-lyase | N-((R)-4-Phosphopantothenoyl)-L-cysteine + H+ → Pantetheine 4'-phosphate + CO2 | cytosol | 4.1.1.36 | ppcd-1 | -
RC04230: (R)-4-Phosphopantothenate:L-cysteine ligase (ATP-dependent) | ATP + D-4'-Phosphopantothenate + L-Cysteine → Diphosphate + N-((R)-4-Phosphopantothenoyl)-L-cysteine + H+ + AMP | cytosol | 6.3.2.5 | Y71H2AM.6 | -
RM03035: ATP:pantetheine-4-phosphate adenylyltransferase | ATP + H+ + Pantetheine 4'-phosphate ⇌ Diphosphate + Dephospho-CoA | mitochondria | 2.7.7.3 | Y65B4A.8 | -
RM00130: ATP:dephospho-CoA 3-phosphotransferase | ATP + Dephospho-CoA → ADP + CoA + H+ | mitochondria | 2.7.1.24 | T05G5.5 or Y65B4A.8 | -